A KEGG organism pathway
Organism: Acinetobacter sp. NCu2D-2 (Prokaryotes > Bacteria > other Gammaproteobacteria > Acinetobacter)
Derived from the reference map by orthology, which does not show that the pathway is active here.

## Reaction sequence 1 (genes listed for only part of it)
(1) D-Glyceraldehyde 3-phosphate + Pyruvate <=> 1-Deoxy-D-xylulose 5-phosphate. Pyruvate + D-Glyceraldehyde 3-phosphate <=> 1-Deoxy-D-xylulose 5-phosphate + CO2 (R05636, EC 2.2.1.7). Catalysed by 1-deoxy-D-xylulose-5-phosphate synthase: A3K93_10670.
(2) 1-Deoxy-D-xylulose 5-phosphate => 2-C-Methyl-D-erythritol 4-phosphate. 2-C-Methyl-D-erythritol 4-phosphate + NADP+ <=> 1-Deoxy-D-xylulose 5-phosphate + NADPH + H+ (R05688, EC 1.1.1.267). Catalysed by 1-deoxy-D-xylulose-5-phosphate reductoisomerase: A3K93_05265.
(3) 2-C-Methyl-D-erythritol 4-phosphate => 4-(Cytidine 5'-diphospho)-2-C-methyl-D-erythritol. 2-C-Methyl-D-erythritol 4-phosphate + CTP <=> 4-(Cytidine 5'-diphospho)-2-C-methyl-D-erythritol + Diphosphate (R05633, EC 2.7.7.60). Catalysed by 2-C-methyl-D-erythritol 4-phosphate cytidylyltransferase: A3K93_06480.
(4) 4-(Cytidine 5'-diphospho)-2-C-methyl-D-erythritol => 2-Phospho-4-(cytidine 5'-diphospho)-2-C-methyl-D-erythritol. 4-(Cytidine 5'-diphospho)-2-C-methyl-D-erythritol + ATP <=> 2-Phospho-4-(cytidine 5'-diphospho)-2-C-methyl-D-erythritol + ADP (R05634, EC 2.7.1.148). Catalysed by 4-diphosphocytidyl-2-C-methyl-D-erythritol kinase: A3K93_08700.
(5) 2-Phospho-4-(cytidine 5'-diphospho)-2-C-methyl-D-erythritol => 2-C-Methyl-D-erythritol 2,4-cyclodiphosphate. 2-Phospho-4-(cytidine 5'-diphospho)-2-C-methyl-D-erythritol <=> 2-C-Methyl-D-erythritol 2,4-cyclodiphosphate + CMP (R05637, EC 4.6.1.12). Catalysed by 2-C-methyl-D-erythritol 2,4-cyclodiphosphate synthase: A3K93_06235.
(6) 2-C-Methyl-D-erythritol 2,4-cyclodiphosphate => 1-Hydroxy-2-methyl-2-butenyl 4-diphosphate. 2-C-Methyl-D-erythritol 2,4-cyclodiphosphate + 2 Reduced ferredoxin <=> 1-Hydroxy-2-methyl-2-butenyl 4-diphosphate + H2O + 2 Oxidized ferredoxin (R08689, EC 1.17.7.1). Catalysed by (E)-4-hydroxy-3-methylbut-2-enyl-diphosphate synthase: A3K93_01850. Alternatively: 1-Hydroxy-2-methyl-2-butenyl 4-diphosphate + H2O + Oxidized flavodoxin <=> 2-C-Methyl-D-erythritol 2,4-cyclodiphosphate + Reduced flavodoxin (R10859, EC 1.17.7.3). Catalysed by (E)-4-hydroxy-3-methylbut-2-enyl-diphosphate synthase: A3K93_01850.
(7) 1-Hydroxy-2-methyl-2-butenyl 4-diphosphate => Isopentenyl diphosphate. 1-Hydroxy-2-methyl-2-butenyl 4-diphosphate + 2 Reduced ferredoxin + 2 H+ <=> Isopentenyl diphosphate + 2 Oxidized ferredoxin + H2O (R05884, EC 1.17.7.4). Catalysed by 4-hydroxy-3-methylbut-2-en-1-yl diphosphate reductase: A3K93_10955.
(8) Isopentenyl diphosphate <=> Dimethylallyl diphosphate. Reaction R01123. No gene is listed for this step.

## Reaction sequence 2 (genes listed for only part of it)
(1) Dimethylallyl diphosphate + Isopentenyl diphosphate => Geranyl diphosphate. Dimethylallyl diphosphate + Isopentenyl diphosphate <=> Diphosphate + Geranyl diphosphate (R01658, EC 2.5.1.1). Catalysed by farnesyl diphosphate synthase: A3K93_03145.
(2) Geranyl diphosphate + Isopentenyl diphosphate => trans,trans-Farnesyl diphosphate. Geranyl diphosphate + Isopentenyl diphosphate <=> Diphosphate + trans,trans-Farnesyl diphosphate (R02003, EC 2.5.1.10). Catalysed by farnesyl diphosphate synthase: A3K93_03145.
(3) trans,trans-Farnesyl diphosphate + Isopentenyl diphosphate => Geranylgeranyl diphosphate. Reaction R02061. No gene is listed for this step.

## Further reactions
* Acetyl-CoA <=> Acetoacetyl-CoA. 2 Acetyl-CoA <=> CoA + Acetoacetyl-CoA (R00238, EC 2.3.1.9). Catalysed by acetyl-CoA C-acetyltransferase: A3K93_06895, A3K93_09555, A3K93_09580, A3K93_13210.
* 1-Hydroxy-2-methyl-2-butenyl 4-diphosphate => Dimethylallyl diphosphate. Dimethylallyl diphosphate + 2 Oxidized ferredoxin + H2O <=> 1-Hydroxy-2-methyl-2-butenyl 4-diphosphate + 2 Reduced ferredoxin + 2 H+ (R08210, EC 1.17.7.4). Catalysed by 4-hydroxy-3-methylbut-2-en-1-yl diphosphate reductase: A3K93_10955.
* trans,trans-Farnesyl diphosphate => di-trans,poly-cis-Undecaprenyl diphosphate. trans,trans-Farnesyl diphosphate + 8 Isopentenyl diphosphate <=> di-trans,poly-cis-Undecaprenyl diphosphate + 8 Diphosphate (R06447, EC 2.5.1.31). Catalysed by undecaprenyl diphosphate synthase: A3K93_05255.
* trans,trans-Farnesyl diphosphate => all-trans-Octaprenyl diphosphate. trans,trans-Farnesyl diphosphate + 5 Isopentenyl diphosphate <=> all-trans-Octaprenyl diphosphate + 5 Diphosphate (R09248, EC 2.5.1.90). Catalysed by octaprenyl-diphosphate synthase: A3K93_08855.

## Compounds on the reference map, across all species
Pyruvate; Acetyl-CoA; D-Glyceraldehyde 3-phosphate; Isopentenyl diphosphate; Dimethylallyl diphosphate; Acetoacetyl-CoA; Geranyl diphosphate; Geranylgeranyl diphosphate; (S)-3-Hydroxy-3-methylglutaryl-CoA; (R)-Mevalonate; trans,trans-Farnesyl diphosphate; (R)-5-Phosphomevalonate; (2E,6E)-Farnesol; (R)-5-Diphosphomevalonate; all-trans-Hexaprenyl diphosphate; cis-1,4-Polyisoprene; 2-trans,6-trans-Farnesal; all-trans-Nonaprenyl diphosphate; all-trans-Octaprenyl diphosphate; all-trans-Heptaprenyl diphosphate; Protein C-terminal S-farnesyl-L-cysteine; di-trans,poly-cis-Undecaprenyl diphosphate; Protein C-terminal S-farnesyl-L-cysteine methyl ester; Phytyl diphosphate; ditrans,polycis-Polyprenyl diphosphate; Polyprenol; 2-C-Methyl-D-erythritol 4-phosphate; 4-(Cytidine 5'-diphospho)-2-C-methyl-D-erythritol; 2-Phospho-4-(cytidine 5'-diphospho)-2-C-methyl-D-erythritol; 1-Deoxy-D-xylulose 5-phosphate; 2-C-Methyl-D-erythritol 2,4-cyclodiphosphate; 1-Hydroxy-2-methyl-2-butenyl 4-diphosphate; Isoprene; 2-cis,6-trans-Farnesyl diphosphate; all-trans-Decaprenyl diphosphate; trans,octacis-Decaprenyl diphosphate; Farnesylcysteine; 2-cis,6-cis-Farnesyl diphosphate; tritrans,heptacis-Undecaprenyl diphosphate; trans,polycis-Polyprenyl diphosphate; S-Farnesyl protein; trans,trans-Farnesyl phosphate; Isopentenyl phosphate; (R)-Mevalonate 3-phosphate; (R)-Mevalonate 3,5-bisphosphate; trans-Anhydromevalonate 5-phosphate

Name of this pathway: Terpenoid backbone biosynthesis - Acinetobacter sp. NCu2D-2
KEGG pathway aciu00900
Class: Metabolism > Metabolism of terpenoids and polyketides

Terpenoids, also known as isoprenoids, are a large class of natural products consisting of isoprene (C5) units. There are two biosynthetic pathways, the mevalonate pathway and the non-mevalonate pathway or the MEP/DOXP pathway, for the terpenoid building blocks: isopentenyl diphosphate (IPP) and dimethylallyl diphosphate (DMAPP). The action of prenyltransferases then generates higher-order building blocks: geranyl diphosphate (GPP), farsenyl diphosphate (FPP), and geranylgeranyl diphosphate (GGPP), which are the precursors of monoterpenoids (C10), sesquiterpenoids (C15), and diterpenoids (C20), respectively. Condensation of these building blocks gives rise to the precursors of sterols (C30) and carotenoids (C40). The MEP/DOXP pathway is absent in higher animals and fungi, but in green plants the MEP/DOXP and mevalonate pathways co-exist in separate cellular compartments. The MEP/DOXP pathway, operating in the plastids, is responsible for the formation of essential oil monoterpenes and linalyl acetate, some sesquiterpenes, diterpenes, and carotenoids and phytol. The mevalonate pathway, operating in the cytosol, gives rise to triterpenes, sterols, and most sesquiterpenes.

## Related pathways
* Glycolysis / Gluconeogenesis; Ubiquinone and other terpenoid-quinone biosynthesis; Cysteine and methionine metabolism
